1496.17319.PATRIC.KEGGprot.bhi (csbl/cdifficile_diet_interactions), a genome-scale metabolic model of an organism or community that the file does not name: subsystems with one or two reactions
The model file names no subsystems; reactions are grouped by the subsystem or pathway that their identifiers have in BiGG, VMH, KEGG or MetaCyc, so a group may be only a fragment of its pathway.
Identifiers like cdf:CD630_23220 are KEGG genes, often of other species, which seem to stand in for this genome's matching genes.

- D-fructose-6-phosphate + Glyceraldehyde3-phosphate ⇌ D-Xylulose5-phosphate + D-Erythrose4-phosphate in the cytosol. Transketolase, Putative (EC 2.2.1.1), encoded by cdf:CD630_23220 or apv:Apar_0129 or rfa:A3L23_04943 or cdf:CD630_23210 or cdf:CD630_34590 or cdf:CD630_34600.
- D-Erythrose4-phosphate + Glycerone-phosphate ⇌ Sedoheptulose 1,7-bisphosphate in the cytosol. Sedoheptulose 1,7-Bisphosphate D-Glyceraldehyde-3-Phosphate-Lyase (EC 4.1.2.-, 4.1.2.13), encoded by cdf:CD630_31350 or cdc:CD196_0388.
Subsystem: Carbon fixation in photosynthetic organisms

- GDP-mannose + Dolichyl phosphate + H+ ⇌ Dolichyl phosphate D-mannose + GDP in the cytosol. GDPmannose:dolichyl-phosphate O-beta-D-mannosyltransferase (EC 2.4.1.83), encoded by hals:D7D81_14135 or clg:Calag_0379.
Subsystem: N-Glycan biosynthesis

- (2-Naphthyl)methanol + NAD ⇌ 2-Naphthaldehyde + NADH + H+ in the cytosol. Alcohol:Nad+ Oxidoreductase (EC 1.1.1.1), encoded by cdf:CD630_03340 or pdc:CDIF630_03250 or toc:Toce_0214 or pdc:CDIF630_03291.
- 1-Naphthalenemethanol + NAD ⇌ 1-Naphthaldehyde + NADH + H+ in the cytosol. 1-Hydroxymethylnaphthalene:Nad+ Oxidoreductase (EC 1.1.1.1), encoded by cdf:CD630_03340 or pdc:CDIF630_03250 or toc:Toce_0214 or pdc:CDIF630_03291.
Subsystem: Naphthalene degradation

- scyllo-Inositol + NADP ⇌ 2-Inosose + NADPH + H+ in the cytosol. scyllo-inositol:NADP+ oxidoreductase (EC 1.1.1.-, 1.1.1.371), encoded by cdc:CD196_2699 or lmn:LM5578_2362.
- (+)-chiro-inositol + NAD ⇌ (2R,3R,4S,5S,6R)-2,3,4,5,6-pentahydroxycyclohexanone + NADH + H+ in the cytosol. D-Chiro-Inositol:Nad+ Oxidoreductase (EC 1.1.1.18, 1.1.1.369), encoded by phy:AJ81_08215.
Subsystem: Inositol phosphate metabolism

- Acetyl-CoA + Butyryl-CoA ⇌ 3-Oxohexanoyl-CoA + CoA in the cytosol. Acetyl-Coa C-Acyltransferase, Putative / 3-Ketoacyl-Coa Thiolase, Putative (EC 2.3.1.16, 2.3.1.9), encoded by cdf:CD630_29700 or cdc:CD196_2517 or cdf:CD630_10590.
- Palmitoyl-CoA + H2O → Palmitate + CoA + H+ in the cytosol. Palmitoyl-Coa Deacylase (EC 3.1.2.2, 3.1.2.22), encoded by rst:ATY39_10555 or hhy:Halhy_3688.
Subsystem: Fatty acid elongation

- Molybdopterin + ATP ⇌ 5'-O-{[({[(5aR,8R,9aR)-2-amino-4-oxo-6-sulfanyl-7-sulfido-3,5,5a,8,9a,10-hexahydro-4H-pyrano[3,2-g]pteridin-8-yl]methoxy}phosphinato)oxy]phosphinato}adenosine + PPi in the cytosol. ATP:molybdopterin adenylyltransferase (EC 2.7.7.75), encoded by psub:Pelsub_P1356 or pdc:CDIF630_01900.
- Molybdate + 5'-O-{[({[(5aR,8R,9aR)-2-amino-4-oxo-6-sulfanyl-7-sulfido-3,5,5a,8,9a,10-hexahydro-4H-pyrano[3,2-g]pteridin-8-yl]methoxy}phosphinato)oxy]phosphinato}adenosine + H+ ⇌ Mo-molybdopterin + H2O + AMP in the cytosol. Adenylyl-Molybdopterin:Molybdate Molybdate Transferase (Amp-Forming) (EC 2.10.1.1), encoded by vsh:BSZ05_14525 or cdf:CD630_10810 or aai:AARI_04680 or lxl:KDY119_02433 or dde:Dde_3228 or iva:Isova_2221.
Subsystem: molybdenum cofactor biosynthesis

- (S)-4-Hydroxymandelate + FMN ⇌ 4-Hydroxybenzoylformate + FMNH2 in the cytosol. rxn04482, encoded by cdc:CD196_2228 or pdc:CDIF630_01416.
Subsystem: Biosynthesis of vancomycin group antibiotics

- H2O + Trehalose 6-phosphate ⇌ beta-D-Glucose + beta-D-Glucose 6-phosphate in the cytosol. R06113 (EC 3.2.1.122, 3.2.1.93), encoded by elp:P12B_c3817 or cdf:CD630_30910 or cdf:CD630_13380 or cdf:CD630_08640 or cdf:CD630_30600 or cdf:CD630_25090.
Subsystem: trehalose degradation I (low osmolarity)

- NAD + CoA + Pyruvate ⇌ NADH + CO2 + Acetyl-CoA in the cytosol. Pyruvate Dehydrogenase (EC 1.2.1.-, 1.2.1.M10, 1.2.4.1), encoded by cdf:CD630_00380 or scp:HMPREF0833_10513 or lgo:JCM16774_1759 or cdf:CD630_07230 or cdc:CD196_0040.
Subsystem: pyruvate fermentation to acetate and lactate I

- (E)-Cinnamoyl-CoA + PLCT ⇌ (R)-Phenyllactyl-CoA + H+ + (E)-Cinnamate in the cytosol. (E)-cinnamoyl-CoA:(R)-phenyllactate CoA-transferase (EC 2.8.3.17), encoded by piv:NCTC13079_00074 or cby:CLM_3725.
Subsystem: Tropane, piperidine and pyridine alkaloid biosynthesis

- 1,4-Androstadiene-3,17-dione + NADH + O2 + H+ → 9alpha-Hydroxyandrosta-1,4-diene-3,17-dione + H2O + NAD in the cytosol. Androsta-1,4-Diene-3,17-Dione,Nadh:Oxygen Oxidoreductase (9Alpha-Hydroxylating) (EC 1.14.13.142), encoded by gmr:GmarT_59890.
Subsystem: Steroid degradation

- Aminofructose 6-phosphate + ribose-5-phosphate ⇌ Iminoerythrose 4-phosphate + Sedoheptulose7-phosphate in the cytosol. 1-deoxy-1-imino-D-erythrose 4-phosphate synthase (EC 2.2.1.1), encoded by cdf:CD630_23220 or apv:Apar_0129 or rfa:A3L23_04943 or cdf:CD630_23210 or cdf:CD630_34590 or cdf:CD630_34600.
Subsystem: Biosynthesis of ansamycins

- (R)-3-Hydroxybutanoate + NAD ⇌ Acetoacetate + NADH + H+ in the cytosol. 3-Hydroxybutanoate:Nad+ Oxidoreductase, Glyoxysome (EC 1.1.1.30), encoded by cdf:CD630_26790.
Subsystem: Synthesis and degradation of ketone bodies

- N-Cyclohexylformamide + H+ ⇌ Cyclohexyl isocyanide + H2O in the cytosol. N-cyclohexylformamide hydro-lyase (EC 4.2.1.103), encoded by mey:TM49_15320 or atp:ATR_0560.
- 2-Oxepanone + H2O → 6-Hydroxyhexanoate + H+ in the cytosol. epsilon-Caprolactone lactonohydrolase (EC 3.1.1.-, 3.1.1.17), encoded by lmoi:VV02_16325 or kphy:AOZ06_24390 or mgk:FSB76_22210.
Subsystem: Caprolactam degradation

- dTDP-L-mycarose + Demethyllactenocin ⇌ Demethylmacrocin + dTDP in the cytosol. Dtdp-L-Mycarose:Demethyllactenocin 4'-O-Alpha-Mycarosyltransferase (EC 2.4.1.-), encoded by ag:AAD41824.
Subsystem: Biosynthesis of 12-, 14- and 16-membered macrolides

- Glu-tRNA(Gln) + H2O + ATP + L-Glutamine ⇌ Gln-tRNA(Gln) + ADP + Phosphate + L-Glutamate + H+ in the cytosol. Glu-Trna(Gln):L-Glutamine Amido-Ligase(Adp-Forming) (EC 6.3.5.7), encoded by meth:MBMB1_0186.
Subsystem: Aminoacyl-tRNA biosynthesis

- Plasmenylethanolamine + H2O ⇌ 2-Acyl-1-(1-alkenyl)-sn-glycero-3-phosphate + H+ + Aminoethanol in the cytosol. R07385 (EC 3.1.4.4), encoded by dex:HWD60_04795.
Subsystem: Ether lipid metabolism

- Dephospho-CoA + ATP ⇌ 2'-(5''-triphosphoribosyl)-3'-dephospho-CoA + Adenine in the cytosol. Atp:3'-Dephospho-Coa 5-Triphosphoribosyltransferase (EC 2.4.2.52, 2.7.8.25), encoded by auh:AWM75_07060.
Subsystem: citrate lyase activation

- UDP-N-acetylglucosamine + Undecaprenylphosphate ⇌ Undecaprenyl diphospho N-acetyl-glucosamine + UMP in the cytosol. Udp-N-Acetyl-D-Glucosamine:Undecaprenyl-Phosphate N-Acetyl-D-Glucosamine Phosphotransferase (EC 2.7.8.33), encoded by pdc:CDIF630_01367.
Subsystem: enterobacterial common antigen biosynthesis

- Chloral hydrate + NADH + H+ ⇌ Trichloroethanol + H2O + NAD in the cytosol. Trichloroethanol:NAD+ oxidoreductase (EC 1.1.1.1), encoded by toc:Toce_0214.
Subsystem: Metabolism of xenobiotics by cytochrome P450

- Retinol + NAD ⇌ Retinal + NADH + H+ in the cytosol. Retinol Dehydrogenase (EC 1.1.1.1, 1.1.1.105), encoded by toc:Toce_0214.
Subsystem: Retinol metabolism

- H2O + H+ + 5-Methylthioadenosine ⇌ 5'-Deoxy-5'-methylthioinosine + NH3 in the cytosol. S-Methyl-5'-Thioadenosine Amidohydrolase (EC 3.5.4.31), encoded by cdf:CD630_27050 or abao:BEQ56_08585 or cdf:CD630_20820 or cdf:CD630_20890.
Subsystem: S-methyl-5'-thioadenosine degradation III

- Glycerone + Phosphoenolpyruvate → Pyruvate + Glycerone-phosphate in the cytosol. Phosphoenolpyruvate:glycerone phosphotransferase (EC 2.7.1.121), encoded by alf:CFBP5473_16445 or aua:M673_19535 or mant:BHD05_11420.
Subsystem: glycerol degradation V

- D-Ribulose5-phosphate ⇌ D-Arabinose5-phosphate in the cytosol. D-Arabinose-5-Phosphate Aldose-Ketose-Isomerase (EC 5.3.1.13), encoded by pdc:CDIF630_03951 or ncb:C0V82_16690 or pdc:CDIF630_03312.
Subsystem: superpathway of (Kdo)2-lipid A biosynthesis

- NAD + FMNH2 ⇌ NADH + FMN + H+ in the cytosol. FMNH2:NAD+ oxidoreductase (EC 1.5.1.-, 1.5.1.29, 1.5.1.39), encoded by bay:RBAM_004110 or fpa:FPR_06350.
- NADPH + FMN + H+ ⇌ NADP + FMNH2 in the cytosol. FMN reductase (EC 1.5.1.-, 1.5.1.29, 1.5.1.38), encoded by bay:RBAM_004110 or fpa:FPR_06350 or vne:CFK40_14795.
Subsystem: Butirosin and neomycin biosynthesis

- 3-Ketolactose + H2O ⇌ 3-Keto-beta-D-galactose + beta-D-Glucose in the cytosol. 3-Ketolactose Hydrolase (EC 3.2.1.23), encoded by mbas:ALGA_0699.
Subsystem: lactose degradation II

- Ciliatine + Pyruvate ⇌ L-Alanine + Phosphonoacetaldehyde in the cytosol. (2-Aminoethyl)phosphonate:pyruvate aminotransferase (EC 2.6.1.37), encoded by cdf:CD630_07400.
- Phosphonoacetaldehyde + H2O → Phosphate + H+ + Acetaldehyde in the cytosol. 2-Phosphonoacetaldehyde phosphonohydrolase (EC 3.11.1.1), encoded by cdc:CD196_2693.
Subsystem: Phosphonate and phosphinate metabolism

- 2-Hydroxy-5-methyl-cis,cis-muconic semialdehyde + H2O → 2-Hydroxy-cis-hex-2,4-dienoate + Formate + H+ in the cytosol. 2-Hydroxy-5-methyl-cis,cis-muconic-semialdehyde formylhydrolase (EC 3.7.1.9), encoded by pnp:IJ22_48610.
Subsystem: Xylene degradation

- 15(S)-HPETE + 2 GSH → 15(S)-HETE + H2O + Oxidized glutathione in the cytosol. Glutathione: 15-HPETE oxidoreductase (EC 1.11.1.9), encoded by hyh:D3Y59_01250.
- 5(S)-HPETE + 2 GSH → 5-HETE + H2O + Oxidized glutathione in the cytosol. Glutathione: 5-HPETE oxidoreductase (EC 1.11.1.9), encoded by hyh:D3Y59_01250.
Subsystem: Arachidonic acid metabolism

- N-(6-Aminohexanoyl)-6-aminohexanoate + H2O ⇌ 2 Epsilcapramine in the cytosol. N-(6-Aminohexanoyl)-6-aminohexanoate amidohydrolase (EC 3.5.1.46), encoded by arr:ARUE_c40930.
Subsystem: nylon-6 oligomer degradation

- H+ + H2CO3 ⇌ H2O + CO2 in the cytosol. Carbonic acid hydro-lyase (EC 4.2.1.1), encoded by aza:AZKH_0511 or cdf:CD630_22130.
Subsystem: cyanate degradation

- 3-Hydroxybutanoyl-CoA + NADP ⇌ NADPH + H+ + Acetoacetyl-CoA in the cytosol. (S)-3-Hydroxybutanoyl-CoA:NADP+ oxidoreductase (EC 1.1.1.157, 1.1.1.36), encoded by cdf:CD630_10580.
Subsystem: acetyl-CoA fermentation to butanoate II

- Isochorismate + H2O ⇌ 2,3-Dihydroxy-2,3-dihydrobenzoate + Pyruvate in the cytosol. Isochorismate pyruvate-hydrolase (EC 3.3.2.1), encoded by thp:BG95_01290.
Subsystem: Biosynthesis of siderophore group nonribosomal peptides

- Estrone 3-sulfate + H2O → Estrone + Sulfate + H+ in the cytosol. Estrone 3-sulfate sulfohydrolase (EC 3.1.6.1, 3.1.6.2), encoded by vir:X953_15095.
Subsystem: Steroid hormone biosynthesis

- NAD + CoA + 2-Oxoglutarate ⇌ NADH + CO2 + Succinyl-CoA in the cytosol. 2-Oxoglutarate dehydrogenase complex (EC 1.2.1.M9, 1.2.4.2, 1.8.1.4), encoded by cdf:CD630_07230 or cdc:CD196_0040.
Subsystem: superpathway of cytosolic glycolysis (plants), pyruvate dehydrogenase and TCA cycle

- Lycopene → gamma-Carotene in the cytosol. Lycopene Beta-Cyclase (EC 5.5.1.19), encoded by ava:Ava_4521.
Subsystem: Carotenoid biosynthesis

- Corrinoid + H+ + 5-Methyltetrahydrofolate ⇌ Methylcorrinoid + Tetrahydrofolate in the cytosol. 5-Methyltetrahydrofolate:Corrinoid Co-Methyltransferase (EC 2.1.1.-, 2.1.1.258, 2.3.1.169), encoded by cdf:CD630_07270.
Subsystem: Carbon fixation pathways in prokaryotes

- Nitrite [extracellular] + Nitrate [extracellular] ⇌ Nitrate [cytosol] + Nitrite [cytosol]. Trans-Rxn0-239.Cp, no gene assigned.
Subsystem: nitrate reduction I (denitrification)

- 8 Reduced-ferredoxins + 16 H2O + 16 ATP + N2 ⇌ 8 Oxidized-ferredoxins + 16 ADP + 16 Phosphate + 2 NH3 + 6 H+ + H2 in the cytosol. NITROGENASE-RXN (EC 1.18.6.1), no gene assigned.
Subsystem: nitrogen fixation I (ferredoxin)

- NAD + Glycine + L-Cysteine → 2-carboxylate-4-methyl-5-beta-(ethyl adenosine 5-diphosphate) thiazole + 3 H2O + L-Alanine + Nicotinamide in the cytosol. Rxnqt-4300.C, no gene assigned.
- H2O + 2-carboxylate-4-methyl-5-beta-(ethyl adenosine 5-diphosphate) thiazole → CO2 + AMP + H+ + 4-Methyl-5--2-phosphoethyl-thiazole in the cytosol. Rxnqt-4301.C, no gene assigned.
Subsystem: thiazole biosynthesis III (eukaryotes)

- Undecaprenyl diphospho N-acetyl-glucosamine + UDP-N-acetyl-D-mannosamine ⇌ N-Acetyl-beta-D-mannosaminyl-1,4-N-acetyl-D- glucosaminyldiphosphoundecaprenol + UDP in the cytosol. Udp-N-Acetyl-D-Mannosamine:N-Acetyl-Beta-D-Glucosaminyldiphosphoundecaprenol Beta-1,4-N-Acetylmannosaminyltransferase (EC 2.4.1.187), no gene assigned.
Subsystem: poly(ribitol phosphate) wall teichoic acid biosynthesis I (B. subtilis)

- 2 Fe2+ [extracellular] ⇌ 2 Fe2+ [cytosol]. RXN-9458.ce, no gene assigned.
Subsystem: iron reduction and absorption

- 3 H2O + H2S + 6 Oxidized-ferredoxins ⇌ 6 H+ + Sulfite + 6 Reduced-ferredoxins in the cytosol. SULFITE-REDUCTASE-FERREDOXIN-RXN (EC 1.8.7.1), no gene assigned.
Subsystem: assimilatory sulfate reduction II

- Pyruvate + L-Aspartate4-semialdehyde → Dihydrodipicolinate + 2 H2O + H+ in the cytosol. L-Aspartate-4-Semialdehyde Hydro-Lyase (Adding Pyruvate And Cyclizing) (EC 4.2.1.52), no gene assigned.
Subsystem: L-lysine biosynthesis I

- Geranyldiphosphate → (-)-beta-Phellandrene + PPi + H+ in the cytosol. (-)-Beta-Phellandrene Synthase (EC 4.2.3.52), no gene assigned.
Subsystem: oleoresin monoterpene volatiles biosynthesis

- H2O [extracellular] + ATP [cytosol] + 3 H+ [extracellular] ⇌ ADP [cytosol] + Phosphate [cytosol] + 4 H+ [cytosol]. Coupling Factors (F0, F1 And Cf1) (EC 3.6.3.14, 7.1.2.2), no gene assigned.
Subsystem: ATP biosynthesis

- Isopentenyldiphosphate + Farnesyldiphosphate → trans,trans,cis-Geranylgeranyl diphosphate + PPi + H+ in the cytosol. Farnesyl Diphosphate:Isopentenyl Diphosphate Farnesyl Cistransferase (EC 2.5.1.-), no gene assigned.
Subsystem: rubber biosynthesis

- 3 H+ + H2S + L-Aspartate4-semialdehyde + 2 Reduced-ferredoxins ⇌ H2O + Homocysteine + 2 Oxidized-ferredoxins in the cytosol. rxn41427_c (EC 2.8.1.m), no gene assigned.
Subsystem: L-methionine biosynthesis IV (archaea)